One subsystem of blankName (saracardoso/Metabolic_Models), a genome-scale metabolic model of Homo sapiens: 40 reactions and 81 genes.

reaction | equation | compartment | EC | gene rule | PMID
MAR03905 | ethanol + NAD+ => acetaldehyde + H+ + NADH | cytosol | 1.1.1.1, 1.1.1.71 | ADHFE1 or ADH6 or PTGR3 or ADH1A or ADH7 or ADH1B or ADH5 or ADH4 or ADH1C | 10868354, 12491384, 12818203, 14674758, 15289102, 15299346, 15327949, 15682493, 15713978 Closed in the default model.
MAR04283 | acetaldehyde + H2O + NADP+ => acetate + 2 H+ + NADPH | cytosol | 1.2.1.5 | ALDH3B1 or ALDH3A1 or ALDH3B2 or ALDH1A3 | 16411662, 2060039, 7779080, 8155713, 8605195, 9228057 Closed in the default model.
MAR04097 | acetate + ATP + CoA => acetyl-CoA + AMP + PPi | cytosol | 6.2.1.1 | ACSS2 | 10843999, 11150295, 2884217, 4737256, 5995
MAR04133 | acetate + ATP + H+ => acetyl adenylate + PPi | cytosol | 6.2.1.1 | ACSS2 | 10843999, 14086739, 238571, 2901103
MAR04108 | acetyl adenylate + CoA => acetyl-CoA + AMP + H+ | cytosol | 6.2.1.1 | ACSS2 | 10843999, 14086739, 238571, 2901103
MAR03907 | ethanol + NADP+ => acetaldehyde + H+ + NADPH | cytosol | 1.1.1.2 | AKR1A1 | -
MAR04137 | CoA + NAD+ + pyruvate => acetyl-CoA + CO2 + NADH | mitochondria | 1.2.4.1, 2.3.1.12, 1.8.1.4, 1.2.1.51 | DLD and PDHX and (PDHA1 or PDHA2) and DLAT and PDHB | 11079566, 2643922, 8548923, 2249846
MAR04281 | H+ + NADH + pyruvate <=> L-lactate + NAD+ | peroxisome | 1.1.1.27 | LDHB or LDHA or UEVLD or LDHC or LDHAL6A or LDHAL6B | 12042361, 17045662, 7449128, 9927705
MAR08357 | acetaldehyde + H2O + NAD+ => acetate + 2 H+ + NADH | mitochondria | 1.2.1.3 | ALDH3A2 or ALDH2 or ALDH1B1 or ALDH9A1 or ALDH7A1 | - Closed in the default model.
MAR04099 | acetate + ATP + CoA => acetyl-CoA + AMP + PPi | mitochondria | 6.2.1.1 | ACSS3 or ACSS1 | 10843999, 11150295, 2884217, 4737256, 5995 Closed in the default model.
MAR04360 | H2O + methylglyoxal + NADP+ => 2 H+ + NADPH + pyruvate | cytosol | 1.2.1.49 | PTGR3 | 20958, 4383524, 4391087, 6014, 7107625, 7107626, 7144586, 7763257, 7993370
MAR04388 | H+ + NADH + pyruvate => L-lactate + NAD+ | cytosol | 1.1.1.27 | LDHB or LDHA or UEVLD or LDHC or LDHAL6A or LDHAL6B | 12042361, 17045662, 7449128, 9927705 Closed in the default model.
MAR04363 | 2-phospho-D-glycerate <=> H2O + PEP | cytosol | 4.2.1.11 | ENO1 or ENO3 or ENO2 | 3536714, 7357031
MAR04358 | ADP + H+ + PEP => ATP + pyruvate | cytosol | 2.7.1.40 | PKM or TMEM54 or PKLR or HCN3 | 1009117, 7154942 Closed in the default model.
MAR04365 | 2-phospho-D-glycerate => 3-phospho-D-glycerate | cytosol | 5.4.2.11 | PGAM2 or PGAM1 or BPGM or PGAM4 | 2840859, 6322090, 9688259 Closed in the default model.
MAR04368 | 1,3-bisphospho-D-glycerate + ADP <=> 3-phospho-D-glycerate + ATP | cytosol | 2.7.2.3 | CRISP3 or PGK1 or MIA3 or PGK2 | 367367, 4203909
MAR04370 | 1,3-bisphospho-D-glycerate + H2O => 3-phospho-D-glycerate + H+ + Pi | cytosol | 3.6.1.7 | ACYP1 or ACYP2 | -
MAR04371 | 1,3-bisphospho-D-glycerate => 2,3-bisphospho-D-glycerate + H+ | cytosol | 5.4.2.1, 5.4.2.4 | PGAM2 or PGAM1 or BPGM or PGAM4 | -
MAR04372 | 2,3-bisphospho-D-glycerate + H2O => 3-phospho-D-glycerate + Pi | cytosol | 3.1.3.13 | BPGM | -
MAR04373 | 1,3-bisphospho-D-glycerate + H+ + NADH <=> GAP + NAD+ + Pi | cytosol | 1.2.1.12 | GAPDHS or GAPDH | 12027953, 14993695, 3370218, 7144574
MAR04375 | DHAP + GAP <=> fructose-1,6-bisphosphate | cytosol | 4.1.2.13 | ALDOC or ALDOB or ALDOA or LOC112694756 | 10641038, 10797566, 12417303, 12676688, 1392515, 2752067
MAR04377 | fructose-1,6-bisphosphate + H2O => fructose-6-phosphate + Pi | cytosol | 3.1.3.11 | FBP2 or FBP1 | 15295071, 214743, 3032541 Closed in the default model.
MAR04379 | ATP + fructose-6-phosphate => ADP + fructose-1,6-bisphosphate + H+ | cytosol | 2.7.1.11 | PFKP or PFKL or PFKM | 12049998, 5667967
MAR04301 | fructose-6-phosphate + UTP => fructose-1,6-bisphosphate + H+ + UDP | cytosol | 2.7.1.11 | PFKP or PFKL or PFKM or CFAP410 | 11945275, 4276999
MAR04381 | fructose-6-phosphate <=> glucose-6-phosphate | cytosol | 5.3.1.9 | GPI | 2272676, 2843500
MAR04396 | glucose-1-phosphate <=> glucose-6-phosphate | cytosol | 5.4.2.2, 5.4.2.5, 5.4.2.6, 5.2.2.2 | PGM1 or PGM5 or PGM2 | 600270
MAR07748 | beta-D-glucose-6-phosphate <=> glucose-6-phosphate | cytosol | 5.3.1.9 | GPI | -
MAR07749 | beta-D-glucose-6-phosphate <=> fructose-6-phosphate | cytosol | 5.3.1.9 | GPI | -
MAR04391 | DHAP <=> GAP | cytosol | 5.3.1.1 | TPI1 | 1168838, 15262334, 15522269, 1959537, 2339591
MAR04521 | glucose-6-phosphate + H2O => glucose + Pi | endoplasmic reticulum | 3.1.3.9 | G6PC1 or G6PC3 or G6PC2 | 12101013, 12485600, 1662952, 6291517, 6321405, 6935637
MAR06410 | H+ + lipoamide + pyruvate => CO2 + S-acetyldihydrolipoamide | mitochondria | 1.2.4.1 | (PDHA1 and PDHB) or (PDHA2 and PDHB) | 18032470, 2323578, 2748588
MAR06412 | CoA + S-acetyldihydrolipoamide => acetyl-CoA + dihydrolipoamide | mitochondria | 2.3.1.12 | (DLD and PDHA1 and DLAT and PDHB) or (DLD and DLAT and PDHA2 and PDHB) | 12108679, 14741190
MAR07745 | beta-D-glucose <=> glucose | cytosol | 5.1.3.3 | GALM | -
MAR04394 | ATP + glucose => ADP + glucose-6-phosphate + H+ | cytosol | 2.7.1.1, 2.7.1.2, 2.7.1.147 | GCK or HKDC1 or HK1 or ADPGK or HK2 or HK3 | 16906315, 7061426, 7150652, 8717435 Closed in the default model.
MAR07746 | ATP + beta-D-glucose => ADP + beta-D-glucose-6-phosphate + H+ | cytosol | 2.7.1.1, 2.7.1.2 | GCK or HKDC1 or HK1 or HK2 or HK3 | - Closed in the default model.
MAR07747 | ADP + beta-D-glucose => AMP + beta-D-glucose-6-phosphate + H+ | cytosol | 2.7.1.147 | ADPGK | -
MAR08360 | ethanol + H2O2 => acetaldehyde + 2 H2O | peroxisome | 1.11.1.6 | CAT | -
MAR08757 | ethanol + H+ + NADPH + O2 => acetaldehyde + 2 H2O + NADP+ | cytosol | - | CYP2E1 | -
Glycerol-3-Phosphate Dehydrogenase (FAD), Mitochondrial | FAD [mitochondria] + sn-glycerol-3-phosphate [cytosol] => DHAP [cytosol] + FADH2 [mitochondria] | several | 1.1.99.5 | GPD2 | 11385633, 8549872 Closed in the default model.
MAR04355 | DHAP + erythrose-4-phosphate => sedoheptulose-1,7-bisphosphate | cytosol | 4.1.2.13 | ALDOC or ALDOB or ALDOA or LOC112694756 | 10214945, 2198022, 4052378, 4084320, 6952783

Subsystem: Glycolysis / Gluconeogenesis